One subsystem of metacyc_16_0_correct_with_REVERSE (sthiele/pyasp), a genome-scale metabolic model of an organism or community that the file does not name: 3 reactions.
The model file names no subsystems; reactions are grouped by the subsystem or pathway that their identifiers have in BiGG, VMH, KEGG or MetaCyc, so a group may be only a fragment of its pathway.

reaction | equation | compartment | EC | gene rule | PMID
L-galactonate dehydratase | L-galactonate: C6H11O7 => 2-keto-3-deoxy-L-galactonate: C6H9O6 + H2O: H2O | CCO-CYTOSOL | - | - | -
2-dehydro-3-deoxy-L-galactonate L-glyceraldehyde-lyase (pyruvate-forming) | 2-keto-3-deoxy-L-galactonate: C6H9O6 <=> L-glyceraldehyde: C3H6O3 + pyruvate: C3H3O3 | CCO-CYTOSOL | - | - | -
alcohol dehydrogenase (L-glyceraldehyde to glycerol, NADP) | L-glyceraldehyde: C3H6O3 + NADPH: C21H26N7O17P3 + H+: H => glycerol: C3H8O3 + NADP+: C21H25N7O17P3 | CCO-CYTOSOL | - | - | -

Subsystem: D-galacturonate degradation III